Cardiolipin Biosynthesis CL(16:0/a-17:0/i-21:0/i-24:0) (SMP0282831)

Organism: Mus musculus
Category: Metabolite Pathway / Metabolic

Summary:
Cardiolipin (CL) is an important component of the inner mitochondrial membrane where it constitutes about 20% of the total lipid composition. It is essential for the optimal function of numerous enzymes that are involved in mitochondrial energy metabolism (Wikipedia). Cardiolipin biosynthesis occurs mainly in the mitochondria, but there also exists an alternative synthesis route for CDP-diacylglycerol that takes place in the endoplasmic reticulum. This second route may supplement this pathway. All membrane-localized enzymes are coloured dark green in the image. First, dihydroxyacetone phosphate (or glycerone phosphate) from glycolysis is used by the cytosolic enzyme glycerol-3-phosphate dehydrogenase [NAD(+)] to synthesize sn-glycerol 3-phosphate. Second, the mitochondrial outer membrane enzyme glycerol-3-phosphate acyltransferase esterifies an acyl-group to the sn-1 position of sn-glycerol 3-phosphate to form 1-acyl-sn-glycerol 3-phosphate (lysophosphatidic acid or LPA). Third, the enzyme 1-acyl-sn-glycerol-3-phosphate acyltransferase converts LPA into phosphatidic acid (PA or 1,2-diacyl-sn-glycerol 3-phosphate) by esterifying an acyl-group to the sn-2 position of the glycerol backbone. PA is then transferred to the inner mitochondrial membrane to continue cardiolipin synthesis. Fourth, magnesium-dependent phosphatidate cytidylyltransferase catalyzes the conversion of PA into CDP-diacylglycerol. Fifth, CDP-diacylglycerol--glycerol-3-phosphate 3-phosphatidyltransferase synthesizes phosphatidylglycerophosphate (PGP). Sixth, phosphatidylglycerophosphatase and protein-tyrosine phosphatase dephosphorylates PGP to form phosphatidylglycerol (PG). Last, cardiolipin synthase catalyzes the synthesis of cardiolipin by transferring a phosphatidyl group from a second CDP-diacylglycerol to PG. It requires a divalent metal cation cofactor.

Reactions among these elements:
1. Dihydroxyacetone phosphate + NADH => Glycerol 3-phosphate + NAD; catalysed by Glycerol-3-phosphate dehydrogenase [NAD(+)], cytoplasmic (Gpd1)

Proteins:
Glycerol-3-phosphate dehydrogenase [NAD(+)], cytoplasmic (Gpd1, P13707); Glycerol-3-phosphate dehydrogenase [NAD(+)], cytoplasmic (Gpd1, Q5DTS5); 1-Acyl-sn-glycerol-3-phosphate acyltransferase epsilon (Agpat5, Q9D1E8); 1-acyl-sn-glycerol-3-phosphate acyltransferase epsilon (Agpat5, Q8CGN6); Phosphatidate cytidylyltransferase 2 (Cds2, Q99L43); Phosphatidate cytidylyltransferase 2 (Cds2, Q6NSU1); CDP-diacylglycerol--glycerol-3-phosphate 3-phosphatidyltransferase, mitochondrial (Pgs1, Q8BHF7); CDP-diacylglycerol--glycerol-3-phosphate 3-phosphatidyltransferase, mitochondrial (Pgs1, Q8R4R7); Phosphatidylglycerophosphatase and protein-tyrosine phosphatase 1 (Ptpmt1, Q66GT5); Phosphatidylglycerophosphatase and protein-tyrosine phosphatase 1 (Ptpmt1, Q9D622); Glycerol-3-phosphate acyltransferase; Cardiolipin synthase

Genes in the diagram:
Gpam, Crls1

Metabolites:
Anteisoheptadecanoyl-CoA; CDP-DG(i-21:0/i-24:0); Coenzyme A; Cytidine monophosphate; Cytidine triphosphate; Dihydroxyacetone phosphate; Glycerol 3-phosphate; Hydrogen Ion; LysoPA(16:0/0:0); NAD; NADH; PG(16:0/16:0); Phosphate; Pyrophosphate; Water

References:
PMID 3027100, PMID 3755721, PMID 3015943, PMID 1721057, PMID 16682971, PMID 16141072